Aminosugar metabolism in Escherichia coli 96 0939
Subsystem of AGORA2 Escherichia coli 96 0939, a genome-scale metabolic model of Escherichia coli 96 0939, version 2.01. It holds 18 reactions and 29 genes.

reaction | equation | compartment | EC | gene rule | PMID
ACNML: N-Acetylneuraminate lyase | N-acetylneuraminate -> N-acetyl-D-mannosamine + Pyruvate | cytosol | 4.1.3.3 | (WP_000224714.1 or BE40_RS05880) or (WP_000224714.1 or BE40_RS05880) | -
AMANK: N-Acetyl-D-Mannosamine Kinase | N-acetyl-D-mannosamine + ATP -> N-acetyl-D-mannosamine 6-phosphate(2-) + ADP + proton | cytosol | 2.7.1.60 | WP_000209030.1 or BE40_RS05895 | -
AMANAPEr: N-acetylmannosamine 6-phosphate epimerase | N-acetyl-D-mannosamine 6-phosphate(2-) <-> N-acetyl-D-glucosamine 6-phosphate(2-) | cytosol | 5.1.3.9 | BE40_RS05890 or WP_001301938.1 | -
ACGAMPM: Phosphoacetylglucosamine Mutase | N-acetyl-D-glucosamine 6-phosphate(2-) <-> N-Acetyl-D-glucosamine 1-phosphate | cytosol | 5.4.2.3 | BE40_RS24415 or WP_000816471.1 | -
UAGDP: UDP-N-Acetylglucosamine Diphosphorylase | N-Acetyl-D-glucosamine 1-phosphate + proton + UTP -> Diphosphate + UDP-N-acetyl-alpha-D-glucosamine(2-) | cytosol | 2.7.7.23 | 1005412.3.4739_5_4.peg | -
UAG2E: UDP-N-acetylglucosamine 2-epimerase | UDP-N-acetyl-alpha-D-glucosamine(2-) <-> UDP-N-acetyl-D-mannosamine | cytosol | 5.1.3.14 | BE40_RS02935 | -
UACMAMO: UDP-N-acetyl-D-mannosamine oxidoreductase | Water + 2 Nicotinamide adenine dinucleotide + UDP-N-acetyl-D-mannosamine -> 3 proton + 2 Nicotinamide adenine dinucleotide - reduced + UDP-N-acetyl-D-mannosaminouronate | cytosol | 1.1.1.336 | BE40_RS02930 or WP_000006621.1 | -
UAG2EMA: UDP-N-acetyl-D-glucosamine 2-epimerase (Hydrolysis) | Water + UDP-N-acetyl-alpha-D-glucosamine(2-) <-> N-acetyl-D-mannosamine + proton + UDP | cytosol | 3.2.1.183, 5.1.3.14, 5.1.3.7 | BE40_RS02935 | -
AMAPH: N-Acetyl-D-mannosamine 6-phosphate hydrolase | N-acetyl-D-mannosamine + hydrogenphosphate <-> N-acetyl-D-mannosamine 6-phosphate(2-) + Water | cytosol | - | WP_001302045.1 | -
UAG4E: UDP-N-Acetylglucosamine 4-Epimerase | UDP-N-acetyl-alpha-D-glucosamine(2-) <-> UDP-N-acetyl-D-galactosamine(2-) | cytosol | 5.1.3.7 | BE40_RS20395 or (BE40_RS12300 or WP_001265443.1 or BE40_RS20395) | -
UAGAAT: UDP-N-acetylglucosamine acyltransferase | (R)-3-Hydroxytetradecanoyl-[acyl-carrier protein] + UDP-N-acetyl-alpha-D-glucosamine(2-) <-> acyl carrier protein + UDP-3-O-(3-hydroxytetradecanoyl)-N-acetylglucosamine | cytosol | 2.3.1.129 | WP_000565963.1 or BE40_RS23470 | -
UAGCVT_r: UDP-N-acetylglucosamine 1-carboxyvinyltransferase (EC 2.5.1.7) | Phosphoenolpyruvate + UDP-N-acetyl-alpha-D-glucosamine(2-) <-> hydrogenphosphate + UDP-N-acetyl-3-O-(1-carboxyvinyl)-D-glucosamine | cytosol | 2.5.1.7 | WP_000357265.1 or BE40_RS06030 | -
AGDC: N-Acetylglucosamine-6-Phosphate Deacetylase | N-acetyl-D-glucosamine 6-phosphate(2-) + Water -> Acetate + D-Glucosamine 6-phosphate | cytosol | 3.5.1.25 | WP_001301829.1 or WP_000271153.1 or BE40_RS20820 | -
G6PDA: Glucosamine-6-Phosphate Deaminase | D-Glucosamine 6-phosphate + Water -> D-Fructose 6-phosphate + Ammonium | cytosol | 3.5.99.6 | WP_001237072.1 or BE40_RS20815 | -
GF6PTA: Glutamine-Fructose-6-Phosphate Transaminase | D-Fructose 6-phosphate + L-glutamine -> D-Glucosamine 6-phosphate + L-glutamate | cytosol | 2.6.1.16 | 1005412.3.4738.peg | -
AHEXASE3: Hexosaminidase | N,N-diacetylchitobiose + Water <-> 2 N-acetyl-D-glucosamine | cytosol | 3.2.1.52 | WP_000529292.1 | -
G4E: UDPglucosamine 4-epimerase | UDP-glucosamine <-> UDP-galactosamine | cytosol | - | BE40_RS20395 or WP_001265443.1 or BE40_RS12300 | -
HEX10: Hexokinase (D-Glucosamine:ATP) | ATP + D-Glucosamine -> ADP + D-Glucosamine 6-phosphate + proton | cytosol | 2.7.1.1, 2.7.1.8 | WP_001208146.1 or BE40_RS11065 | -